R_bromii_L263 (cumbof/muODE): L-alanine degradation I
Organism: an organism or community that the file does not name
6 reactions and 3 genes.

1. alanine racemase, EC 5.1.1.10, 5.1.1.1
   L-Alanine ⇌ D-Alanine  (cytosol)
   Genes: NZ_DS480326_1_28 or NZ_DS480326_1_29 or NZ_DS480329_1_19
   KEGG R00401; MetaNetX MNXR95693

2. glutamine racemase, EC 5.1.1.10, 5.1.1.1
   L-Glutamine ⇌ D-Glutamine  (cytosol)
   Genes: NZ_DS480326_1_28 or NZ_DS480326_1_29 or NZ_DS480329_1_19
   KEGG R00579; MetaNetX MNXR106589

3. serine racemase, EC 5.1.1.10, 5.1.1.1
   L-Serine ⇌ D-Serine  (cytosol)
   Genes: NZ_DS480326_1_28 or NZ_DS480326_1_29 or NZ_DS480329_1_19
   KEGG R00589; MetaNetX MNXR104348

4. ornithine racemase, EC 5.1.1.10, 5.1.1.1
   Ornithine ⇌ D-Ornithine  (cytosol)
   Genes: NZ_DS480326_1_28 or NZ_DS480326_1_29 or NZ_DS480329_1_19
   KEGG R00672; MetaNetX MNXR106636

5. 2-Amino-3-mercaptopropionic acid racemase, EC 5.1.1.10, 5.1.1.1
   L-Cysteine ⇌ D-Cysteine  (cytosol)
   Genes: NZ_DS480326_1_28 or NZ_DS480326_1_29 or NZ_DS480329_1_19
   KEGG R00903; MetaNetX MNXR106740

6. amino-acid racemase, EC 5.1.1.10, 5.1.1.1
   L-Amino acid ⇌ D-Amino acid  (cytosol)
   Genes: NZ_DS480326_1_28 or NZ_DS480326_1_29 or NZ_DS480329_1_19
   KEGG R01265; MetaNetX MNXR106895